Path2Models BMID000000142307: Nicotinate and nicotinamide metabolism
Organism: Bacillus licheniformis (strain DSM 13 / ATCC 14580)
15 reactions and 11 genes.
The model assigns no subsystems; reactions are grouped by the KEGG pathway of their KEGG reaction, so a group may be only a fragment of its pathway. Arrows are two-way because the pipeline did not curate directions.

1. L-aspartate:oxygen oxidoreductase (MNXR55085_i), EC 1.4.3.16
   H(+) + hydrogen peroxide + Iminoaspartate <=> dioxygen + L-aspartate(1-)  (intracellular)
   Genes: BLi02914

2. L-aspartate:NADP+ oxidoreductase (deaminating) (MNXR60407_i), EC 1.4.1.21
   H(+) + H(+) + Iminoaspartate + NADPH <=> L-aspartate(1-) + NADP(+)  (intracellular)
   Genes: BLi02914

3. L-aspartate:NAD+ oxidoreductase (deaminating) (MNXR55081_i), EC 1.4.1.21
   H(+) + H(+) + NADH(2-) + Iminoaspartate <=> L-aspartate(1-) + NAD(+)  (intracellular)
   Genes: BLi02914

4. deamido-NAD+:ammonia ligase (AMP-forming) (MNXR3769_i), EC 6.3.1.5, 6.3.5.1
   H(+) + diphosphate(3-) + AMP + NAD(+) <=> NH4(+) + ATP + deamido-NAD(2-)  (intracellular)
   Genes: BLi00370

5. ATP:nicotinamide-nucleotide adenylyltransferase (MNXR3836_i), EC 2.7.7.1, 2.7.7.18
   H(+) + nicotinate beta-D-ribonucleotide + ATP <=> diphosphate(3-) + deamido-NAD(2-)  (intracellular)
   Genes: BLi02757

6. Deamido-NAD+:L-glutamine amido-ligase (AMP-forming) (MNXR33034_i), EC 6.3.1.5, 6.3.5.1
   H2O + ATP + deamido-NAD(2-) + L-glutamine zwitterion <=> H(+) + diphosphate(3-) + AMP + NAD(+) + L-glutamate  (intracellular)
   Genes: BLi00370

7. ATP:nicotinamide-nucleotide adenylyltransferase (MNXR3827_i), EC 2.7.7.1, 2.7.7.18
   H(+) + ATP + beta-nicotinamide D-ribonucleotide <=> diphosphate(3-) + NAD(+)  (intracellular)
   Genes: BLi02757

8. ATP:NAD+ 2'-phosphotransferase (MNXR3759_i), EC 2.7.1.23
   H(+) + NADP(+) + ADP <=> ATP + NAD(+)  (intracellular)
   Genes: BLi01255 or BLi03093

9. NADPH:NAD+ oxidoreductase (MNXR3771_i), EC 1.6.1.1, 1.6.1.2
   NADPH + NAD(+) <=> NADH(2-) + NADP(+)  (intracellular)
   Genes: BLi01255 or BLi03093

10. Nicotinate-nucleotide:pyrophosphate phosphoribosyltransferase (carboxylating) (MNXR55770_i), EC 2.4.2.19
   2 H(+) + 5-phosphoribosyl diphosphate + quinolinate(2-) <=> diphosphate(3-) + CO(2) + nicotinate beta-D-ribonucleotide  (intracellular)
   Genes: BLi02913

11. Nicotinate D-ribonucleotide:diphosphate phosphoribosyltransferase (MNXR55749_i), EC 2.4.2.11
   H(+) + nicotinate + 5-phosphoribosyl diphosphate <=> diphosphate(3-) + nicotinate beta-D-ribonucleotide  (intracellular)
   Genes: BLi03363

12. glycerone phosphate:iminosuccinate alkyltransferase (cyclizing) (MNXR55871_i), EC 2.5.1.72
   Iminoaspartate + glycerone phosphate <=> 2 H2O + quinolinate(2-) + phosphate  (intracellular)
   Genes: BLi02912

13. Nicotinate D-ribonucleoside:orthophosphate ribosyltransferase (MNXR3856_i), EC 2.4.2.1
   H(+) + nicotinate + alpha-D-ribose 1-phosphate(2-) <=> beta-D-ribosylnicotinate + phosphate  (intracellular)
   Genes: BLi02285 or BLi02499

14. N-ribosylnicotinamide ribohydrolase (MNXR56074_i), EC 3.2.2.1, 3.2.2.3
   H(+) + nicotinamide + beta-D-ribose <=> beta-nicotinamide D-riboside + H2O  (intracellular)
   Genes: BLi00740

15. N-Ribosylnicotinamide:orthophosphate ribosyltransferase (MNXR4360_i), EC 2.4.2.1
   H(+) + nicotinamide + alpha-D-ribose 1-phosphate(2-) <=> beta-nicotinamide D-riboside + phosphate  (intracellular)
   Genes: BLi02285 or BLi02499